One subsystem of Acaryochloris marina MBIC11017 (bernardnguyen/RetSynth), a genome-scale metabolic model of Acaryochloris marina MBIC11017: 6 reactions and 9 genes.
The model file names no subsystems; reactions are grouped by the subsystem or pathway that their identifiers have in BiGG, VMH, KEGG or MetaCyc, so a group may be only a fragment of its pathway.

1. dTTP:alpha-D-glucose-1-phosphate thymidylyltransferase, EC 2.7.7.24
   Glucose-1-phosphate + TTP <-> PPi + dTDPglucose  (cytosol)
   Genes: 329726_._14_._peg_._331

2. dTDPglucose 4,6-hydro-lyase, EC 4.2.1.46
   dTDPglucose -> H2O + dTDP-4-oxo-6-deoxy-D-glucose  (cytosol)
   Genes: 329726_._14_._peg_._332 or 329726_._14_._peg_._7569

3. dTDP-4-dehydro-6-deoxy-D-glucose 3,5-epimerase, EC 5.1.3.13
   dTDP-4-oxo-6-deoxy-D-glucose <-> dTDP-4-oxo-L-rhamnose  (cytosol)
   Genes: 329726_._14_._peg_._1994 or 329726_._14_._peg_._330

4. dTDP-6-deoxy-L-mannose:NADP+ 4-oxidoreductase, EC 1.1.1.133
   NADP + dTDP-rhamnose <-> NADPH + H+ + dTDP-4-oxo-L-rhamnose  (cytosol)
   Genes: (329726_._14_._peg_._4465 or 329726_._14_._peg_._703) or (329726_._14_._peg_._4465 or 329726_._14_._peg_._703)

5. 1D-myo-Inositol 3-phosphate phosphohydrolase, EC 3.1.3.25
   H2O + Inositol 3-phosphate -> Phosphate + L-Inositol  (cytosol)
   Genes: 329726_._14_._peg_._3697

6. ATP:D-glucose 6-phosphotransferase, EC 2.7.1.1, 2.7.1.2
   ATP + D-Glucose <-> ADP + H+ + D-glucose-6-phosphate  (cytosol)
   Genes: 329726_._14_._peg_._119

Subsystem: Streptomycin biosynthesis